peptidoglycan maturation (meso-diaminopimelate containing) in Turicimonas muris
Subsystem of YL45 (AGStecher/OMM12-Resource), a genome-scale metabolic model of Turicimonas muris. It holds 5 reactions and 3 genes.

1. murein D,D-carboxypeptidase (murein5p5p) (periplasm) (rxn08892_c0), EC 3.4.16.4
   H2O + two linked disacharide pentapeptide murein units (uncrosslinked, middle of chain) ⇌ D-Alanine + two linked disacharide pentapeptide and tetrapeptide murein units (uncrosslinked, middle of chain)  (cytosol)
   Genes: QQQ95916_1 or QQQ96089_1 or QQQ97822_1

2. murein D,D-carboxypeptidase (murein5px4p) (periplasm) (rxn08890_c0), EC 3.4.16.4
   D-Alanine + two disacharide linked murein units, tetrapeptide corsslinked tetrapeptide (A2pm->D-ala) (middle of chain) → H2O + two disacharide linked murein units, pentapeptide crosslinked tetrapeptide (A2pm->D-ala) (middle of chain)  (cytosol)
   Genes: QQQ95916_1 or QQQ96089_1 or QQQ97822_1

3. murein D,D-carboxypeptidase (murein5px4px4p) (periplasm) (rxn08891_c0), EC 3.4.16.4
   D-Alanine + three disacharide linked murein units (tetrapeptide crosslinked tetrapeptide (A2pm->D-ala) & tetrapeptide corsslinked tetrapeptide (A2pm->D-ala)) (middle of chain) → H2O + three disacharide linked murein units (pentapeptide crosslinked tetrapeptide (A2pm->D-ala) tetrapeptide corsslinked tetrapeptide (A2pm->D-ala)) (middle of chain)  (cytosol)
   Genes: QQQ95916_1 or QQQ96089_1 or QQQ97822_1

4. murein D,D-carboxypeptidase (murein5p4p) (periplasm) (rxn08893_c0), EC 3.4.16.4
   H2O + two linked disacharide pentapeptide and tetrapeptide murein units (uncrosslinked, middle of chain) ⇌ D-Alanine + two linked disacharide tetrapeptide murein units (uncrosslinked, middle of chain)  (cytosol)
   Genes: QQQ95916_1 or QQQ96089_1 or QQQ97822_1

5. murein D,D-carboxypeptidase (murein5p3p) (periplasm) (rxn08894_c0), EC 3.4.16.4
   H2O + two linked disacharide pentapeptide and tripeptide murein units (uncrosslinked, middle of chain) ⇌ D-Alanine + two linked disacharide tetrapeptide and tripeptide murein units (uncrosslinked, middle of chain)  (cytosol)
   Genes: QQQ95916_1 or QQQ96089_1 or QQQ97822_1